One subsystem of Path2Models BMID000000141046, a genome-scale metabolic model of Bordetella petrii (strain ATCC BAA-461 / DSM 12804 / CCUG 43448): 16 reactions and 17 genes.
The model assigns no subsystems; reactions are grouped by the KEGG pathway of their KEGG reaction, so a group may be only a fragment of its pathway. Arrows are two-way because the pipeline did not curate directions.

- 2 H(+) + 2-fluoromuconate <-> dioxygen + 3-fluorocatechol in the intracellular. 3-fluorocatechol:oxygen 1,2-oxidoreductase (EC 1.13.11.1), encoded by Bpet1400.
- H(+) + NAD(+) + 3-Fluorocyclohexadiene-cis,cis-1,2-diol-1-carboxylate <-> H(+) + NADH(2-) + CO(2) + 3-fluorocatechol in the intracellular. 3-fluorocyclohexadiene-cis,cis-1,2-diol-1-carboxylate:NAD+oxidoreductase (decarboxylating) (EC 1.3.1.25), encoded by Bpet1396.
- H(+) + NAD(+) + 4-Fluorocyclohexadiene-cis,cis-1,2-diol-1-carboxylate <-> H(+) + NADH(2-) + CO(2) + 4-Fluorocatechol in the intracellular. 4-fluorocyclohexadiene-cis,cis-1,2-diol-1-carboxylate:NAD+oxidoreductase (decarboxylating) (EC 1.3.1.25), encoded by Bpet1396.
- H(+) + NAD(+) + 5-Fluorocyclohexadiene-cis,cis-1,2-diol-1-carboxylate <-> H(+) + NADH(2-) + CO(2) + 4-Fluorocatechol in the intracellular. 5-Fluorocyclohexadiene-cis,cis-1,2-diol-1-carboxylate:NAD+oxidoreductase (decarboxylating) (EC 1.3.1.25), encoded by Bpet1396.
- 2 H(+) + 3-Fluoro-cis,cis-muconate <-> dioxygen + 4-Fluorocatechol in the intracellular. 4-fluorocatechol:oxygen 1,2-oxidoreductase (EC 1.13.11.1), encoded by Bpet1400.
- H(+) + NADH(2-) + dioxygen + 3-fluorobenzoate <-> NAD(+) + 5-Fluorocyclohexadiene-cis,cis-1,2-diol-1-carboxylate in the intracellular. 3-fluorobenzoate,NADH:oxygen oxidoreductase (1,2-hydroxylating) (EC 1.14.12.10), encoded by Bpet1397 or Bpet1398 or Bpet1399.
- H(+) + NADH(2-) + dioxygen + 4-fluorobenzoate <-> NAD(+) + 4-Fluorocyclohexadiene-cis,cis-1,2-diol-1-carboxylate in the intracellular. 4-fluorobenzoate,NADH:oxygen oxidoreductase (1,2-hydroxylating) (EC 1.14.12.10), encoded by Bpet1397 or Bpet1398 or Bpet1399.
- H(+) + NADH(2-) + dioxygen + 2-fluorobenzoate <-> NAD(+) + 2-Fluorocyclohexadiene-cis,cis-1,2-diol-1-carboxylate in the intracellular. 2-fluorobenzoate,NADH:oxygen oxidoreductase (1,2-hydroxylating) (EC 1.14.12.10), encoded by Bpet1397 or Bpet1398 or Bpet1399.
- H(+) + NADH(2-) + dioxygen + 2-fluorobenzoate <-> NAD(+) + 6-Fluorocyclohexadiene-cis,cis-1,2-diol-1-carboxylate in the intracellular. 2-fluorobenzoate,NADH:oxygen oxidoreductase (1,2-hydroxylating) (EC 1.14.12.10), encoded by Bpet1397 or Bpet1398 or Bpet1399.
- H(+) + NADH(2-) + dioxygen + 3-fluorobenzoate <-> NAD(+) + 3-Fluorocyclohexadiene-cis,cis-1,2-diol-1-carboxylate in the intracellular. 3-fluorobenzoate,NADH:oxygen oxidoreductase (1,2-hydroxylating) (EC 1.14.12.10), encoded by Bpet1397 or Bpet1398 or Bpet1399.
- H(+) + maleylacetate + NAD(+) + bromide <-> H(+) + NADH(2-) + 2-bromomaleylacetate in the intracellular. 2-maleylacetate:NAD+ oxidoreductase (EC 1.3.1.32), encoded by Bpet1538.
- H(+) + 3-Fluoro-cis,cis-muconate <-> 4-Fluoromuconolactone in the intracellular. 4-fluoromuconolactone lyase (decyclizing) (EC 5.5.1.1), encoded by Bpet1401 or Bpet3349.
- H2O + 4-Fluoromuconolactone <-> 2 H(+) + maleylacetate + fluoride in the intracellular. 4-fluoromuconolactone lactonohydrolase (EC 3.1.1.45), encoded by Bpet0310 or Bpet1537 or Bpet3124 or Bpet3735 or Bpet3751.
- H2O + 5-Fluoromuconolactone <-> 2 H(+) + maleylacetate + fluoride in the intracellular. 5-fluoromuconolactone lactonohydrolase (EC 3.1.1.45), encoded by Bpet0310 or Bpet1537 or Bpet3124 or Bpet3735 or Bpet3751.
- H(+) + 2-fluoromuconate <-> 5-Fluoromuconolactone in the intracellular. 5-fluoromuconolactone lyase (decyclizing) (EC 5.5.1.7), encoded by Bpet1535 or Bpet3749.
- H2O + 3,5-dibromo-4-oxidobenzonitrile(1-) <-> 3,5-Dibromo-4-hydroxybenzamide in the intracellular. 3,5-dibromo-4-hydroxybenzamide hydro-lyase (nitrile-forming) (EC 4.2.1.84), encoded by Bpet1415 or Bpet1416.

Subsystem: Fluorobenzoate degradation